Alanine, aspartate and glutamate metabolism - Brachyspira hyodysenteriae B204
KEGG pathway bhyb00250
Organism: Brachyspira hyodysenteriae B204 (Prokaryotes > Bacteria > Spirochaetota > Brachyspira)
Projected from a reference pathway through KEGG orthologs, so not all of it need apply to this organism.
Only part of this genome's gene assignments is listed here.
Class: Metabolism > Amino acid metabolism

## Reactions
- L-Glutamate <=> Ammonia + 2-Oxoglutarate. L-Glutamate + NADP+ + H2O <=> 2-Oxoglutarate + Ammonia + NADPH + H+ (R00248, EC 1.4.1.13, 1.4.1.4). Catalysed by glutamate dehydrogenase (NADP+): gdhA (B204_002551); glutamate synthase (NADPH) small chain: gltA (B204_001036).
- L-Glutamine + 2-Oxoglutarate => L-Glutamate. 2 L-Glutamate + NADP+ <=> L-Glutamine + 2-Oxoglutarate + NADPH + H+ (R00114, EC 1.4.1.13). Catalysed by glutamate synthase (NADPH) small chain: gltA.
- L-Glutamate => L-Glutamine. ATP + L-Glutamate + Ammonia <=> ADP + Orthophosphate + L-Glutamine (R00253, EC 6.3.1.2). Catalysed by glutamine synthetase: B204_000273.
- L-Glutamine => Ammonia + L-Glutamate. L-Glutamine + H2O <=> L-Glutamate + Ammonia (R00256, EC 6.3.5.5). Catalysed by carbamoyl-phosphate synthase large subunit: carB (B204_002174); carbamoyl-phosphate synthase small subunit: carA (B204_002175).
- L-Glutamine => Carbamoyl phosphate. 2 ATP + L-Glutamine + HCO3- + H2O <=> 2 ADP + Orthophosphate + L-Glutamate + Carbamoyl phosphate (R00575, EC 6.3.5.5). Catalysed by carbamoyl-phosphate synthase large subunit: carB; carbamoyl-phosphate synthase small subunit: carA.
- L-Glutamine => D-Glucosamine 6-phosphate. L-Glutamine + D-Fructose 6-phosphate <=> L-Glutamate + D-Glucosamine 6-phosphate (R00768, EC 2.6.1.16). Catalysed by glutamine---fructose-6-phosphate transaminase (isomerizing): glmS (B204_000955).
- L-Glutamine => 5-Phosphoribosylamine. 5-Phosphoribosylamine + Diphosphate + L-Glutamate <=> L-Glutamine + 5-Phospho-alpha-D-ribose 1-diphosphate + H2O (R01072, EC 2.4.2.14). Catalysed by amidophosphoribosyltransferase: purF (B204_000958).
- N6-(1,2-Dicarboxyethyl)-AMP => Fumarate. N6-(1,2-Dicarboxyethyl)-AMP <=> Fumarate + AMP (R01083, EC 4.3.2.2). Catalysed by adenylosuccinate lyase: purB (B204_000205).
- L-Aspartate => N-Carbamoyl-L-aspartate. Carbamoyl phosphate + L-Aspartate <=> Orthophosphate + N-Carbamoyl-L-aspartate (R01397, EC 2.1.3.2). Catalysed by aspartate carbamoyltransferase catalytic subunit: pyrB (B204_002459).
- N-(L-Arginino)succinate => Fumarate. N-(L-Arginino)succinate <=> Fumarate + L-Arginine (R01086, EC 4.3.2.1). Catalysed by argininosuccinate lyase: argH (B204_001291).
